P1_F7 (Mvgnu/glyclact): Methylglyoxal Metabolism
Organism: an organism or community that the file does not name
7 reactions and 9 genes.
The model file names no subsystems; reactions are grouped by the subsystem or pathway that their identifiers have in BiGG, VMH, KEGG or MetaCyc, so a group may be only a fragment of its pathway.

- Dihydroxyacetone phosphate -> Methylglyoxal + Phosphate in the cytosol. Methylglyoxal synthase (EC 4.2.3.3), encoded by GPOEDKCD_01921 (can also be spontaneous).
- H+ + Methylglyoxal + NADPH -> Acetol cytosol + NADP+ in the cytosol. Aldose reductase (methylglyoxal) (EC 1.1.1.-), encoded by GPOEDKCD_03409 or GPOEDKCD_03643.
- H2O + Methylglyoxal -> H+ + D-Lactate in the cytosol. Glyoxalase III (EC 4.2.1.130), encoded by GPOEDKCD_01203.
- H+ + Methylglyoxal + NADH -> D-Lactaldehyde + NAD+ in the cytosol. D-Lactaldehyde:NAD+ 1-oxidoreductase (EC 1.1.1.78, 1.1.1.79), encoded by GPOEDKCD_03691.
- H+ + D-Lactaldehyde + NADH <-> (R)-Propane-1,2-diol + NAD+ in the cytosol. Lacaldehyde reductase (R-propane-1,2-diol forming) (EC 1.1.1.77), no gene assigned.
- Reduced glutathione + Methylglyoxal -> (R)-S-Lactoylglutathione in the cytosol. Lactoylglutathione lyase (EC 4.4.1.5), encoded by GPOEDKCD_01296 or GPOEDKCD_03547.
- H2O + (R)-S-Lactoylglutathione -> Reduced glutathione + H+ + D-Lactate in the cytosol. Hydroxyacylglutathione hydrolase (EC 3.1.2.6), encoded by GPOEDKCD_02224 or GPOEDKCD_03705.

Genes: GPOEDKCD_03409, GPOEDKCD_03643, GPOEDKCD_02224, GPOEDKCD_03705, GPOEDKCD_01203, GPOEDKCD_03691, GPOEDKCD_01296, GPOEDKCD_03547, GPOEDKCD_01921